One subsystem of Path2Models BMID000000140608, a genome-scale metabolic model of Streptococcus pyogenes serotype M4 (strain MGAS10750): 6 reactions and 12 genes.
The model assigns no subsystems; reactions are grouped by the KEGG pathway of their KEGG reaction, so a group may be only a fragment of its pathway. Arrows are two-way because the pipeline did not curate directions.

1. D-Ribulose-5-phosphate 3-epimerase, EC 5.1.3.1
   D-xylulose 5-phosphate(2-) <-> D-ribulose 5-phosphate(2-)  (intracellular)
   Genes: MGAS10750_Spy0219 or MetaCyc_GI3S_265_MONOMER

2. 3-dehydro-L-gulonate-6-phosphate carboxy-lyase, EC 4.1.1.85
   H(+) + 3-dehydro-L-gulonate 6-phosphate <-> L-xylulose 5-phosphate(2-) + CO(2)  (intracellular)
   Genes: MGAS10750_Spy0157 or MetaCyc_GI3S_203_MONOMER

3. L-ribulose-5-phosphate 3-epimerase, EC 5.-.-.-, 5.1.3.1, 5.1.3.22
   L-xylulose 5-phosphate(2-) <-> L-ribulose 5-phosphate(2-)  (intracellular)
   Genes: MGAS10750_Spy0158 or MetaCyc_GI3S_204_MONOMER

4. L-ribulose-5-phosphate 4-epimerase, EC 5.1.3.4
   D-xylulose 5-phosphate(2-) <-> L-ribulose 5-phosphate(2-)  (intracellular)
   Genes: MGAS10750_Spy0159 or MetaCyc_GI3S_205_MONOMER

5. UTP:alpha-D-glucose-1-phosphate uridylyltransferase, EC 2.7.7.9
   H(+) + diphosphate(3-) + UDP-D-glucose(2-) <-> H(+) + UTP (3-) + alpha-D-glucose 1-phosphate(2-)  (intracellular)
   Genes: MGAS10750_Spy0188 or MetaCyc_GI3S_234_MONOMER

6. UDP-glucose:NAD+ 6-oxidoreductase, EC 1.1.1.22
   H2O + UDP-D-glucose(2-) + 2 NAD(+) <-> 3 H(+) + 2 NADH(2-) + UDP-alpha-D-glucuronate(3-)  (intracellular)
   Genes: MGAS10750_Spy0469 or MetaCyc_GI3S_520_MONOMER

Subsystem: Pentose and glucuronate interconversions